Lactobacillus reuteri strain An71 (Tjmoutinho/Lactobacillus): Benzoate degradation
Organism: Limosilactobacillus reuteri
3 reactions and 2 genes.
The model file names no subsystems; reactions are grouped by the subsystem or pathway that their identifiers have in BiGG, VMH, KEGG or MetaCyc, so a group may be only a fragment of its pathway.

reaction | equation | compartment | EC | gene rule | PMID
rxn01452_c: (S)-3-Hydroxybutanoyl-CoA:NADP+ oxidoreductase | NADP + (S)-3-Hydroxybutyryl-CoA <=> NADPH + H+ + Acetoacetyl-CoA | cytosol | 1.1.1.157 | 1598_._312_._peg_._1911 or 1598_._312_._peg_._1911 | -
rxn11610_c: rxn11610 | H2O + 4-Carboxy-2-hydroxymuconate semialdehyde <=> Formate + H+ + 4-Methylene-2-oxoglutarate | cytosol | 3.7.1.- | 1598_._312_._peg_._2105 | -
rxn03873_c: rxn03873 | 2 H2O + 6-Ketoxycyclohex-1-ene-1-carboxyl-CoA <=> H+ + 3-Hydroxypimelyl-CoA | cytosol | 3.7.1.-, 3.7.1.21 | 1598_._312_._peg_._2105 | -

Genes: 1598_._312_._peg_._1911, 1598_._312_._peg_._2105